Fatty acid biosynthesis in [Clostridium] fimetarium
Subsystem of 99656.0 (lanl/friendlyNets), a genome-scale metabolic model of [Clostridium] fimetarium. It holds 25 reactions and 9 genes.
The model file names no subsystems; reactions are grouped by the subsystem or pathway that their identifiers have in BiGG, VMH, KEGG or MetaCyc, so a group may be only a fragment of its pathway.

- (R)-3-Hydroxyoctanoyl-[acyl-carrier protein] <-> (2E)-Octenoyl-[acp] + H2O in the cytosol. (3R)-3-Hydroxybutanoyl-[acyl-carrier-protein] hydro-lyase (EC 2.3.1.85, 2.3.1.86, 4.2.1.58), encoded by MCM1406573.1.
- (R)-3-Hydroxybutanoyl-[acyl-carrier protein] <-> But-2-enoyl-[acyl-carrier protein] + H2O in the cytosol. (3R)-3-Hydroxybutanoyl-[acyl-carrier-protein] hydro-lyase (EC 4.2.1.58), encoded by MCM1406573.1.
- hexadecanoyl-acp + CoA + H+ <-> Palmitoyl-CoA + ACP in the cytosol. [Acyl-carrier-protein] acetyltransferase, encoded by MCM1406192.1.
- Malonyl-CoA + H+ + ACP <-> CoA + Malonyl-acyl-carrierprotein- in the cytosol. Malonyl-CoA:[acyl-carrier-protein] S-malonyltransferase (EC 2.3.1.39, 2.3.1.85, 2.3.1.86), encoded by MCM1406192.1 or MCM1405913.1.
- Butyryl-ACP + Malonyl-acyl-carrierprotein- -> 3-Oxohexanoyl-[acp] + CO2 + ACP in the cytosol. butyryl-[acyl-carrier protein]:malonyl-[acyl-carrier-protein] C-acyltransferase (decarboxylating) (EC 2.3.1.179, 2.3.1.180, 2.3.1.41), encoded by MCM1405914.1.
- D-3-Hydroxyhexanoyl-[acp] + NADP <-> NADPH + 3-Oxohexanoyl-[acp] in the cytosol. (3R)-3-Hydroxyhexanoyl-[acyl-carrier-protein]:NADP+ oxidoreductase (EC 1.1.1.100, 2.3.1.85, 2.3.1.86), encoded by MCM1405500.1.
- Acetyl-CoA + ACP <-> CoA + Acetyl-ACP in the cytosol. acetyl-CoA:[acyl-carrier-protein] S-acetyltransferase (EC 2.3.1.179, 2.3.1.180, 2.3.1.38), encoded by MCM1405913.1.
- Acetyl-ACP + Malonyl-acyl-carrierprotein- -> CO2 + Acetoacetyl-ACP + ACP in the cytosol. Acyl-[acyl-carrier-protein]:malonyl-[acyl-carrier-protein] C-acyltransferase (decarboxylating) (EC 2.3.1.179, 2.3.1.180, 2.3.1.41), encoded by MCM1405914.1.
- NADP + (R)-3-Hydroxybutanoyl-[acyl-carrier protein] <-> NADPH + Acetoacetyl-ACP in the cytosol. (3R)-3-Hydroxybutanoyl-[acyl-carrier protein]:NADP+ oxidoreductase (EC 1.1.1.100, 2.3.1.85, 2.3.1.86), encoded by MCM1405500.1.
- Hexanoyl-ACP + H+ + Malonyl-acyl-carrierprotein- -> 3-oxooctanoyl-acp + CO2 + ACP in the cytosol. hexanoyl-[acyl-carrier protein]:malonyl-[acyl-carrier-protein] C-acyltransferase (decarboxylating) (EC 2.3.1.179, 2.3.1.180, 2.3.1.41), encoded by MCM1405914.1.
- NADP + (R)-3-Hydroxyoctanoyl-[acyl-carrier protein] <-> NADPH + H+ + 3-oxooctanoyl-acp in the cytosol. (3R)-3-Hydroxyoctanoyl-[acyl-carrier-protein]:NADP+ oxidoreductase (EC 1.1.1.100, 2.3.1.85, 2.3.1.86), encoded by MCM1405500.1.
- Acetyl-CoA + Malonyl-acyl-carrierprotein- -> Acetoacetyl-ACP + CoA + CO2 in the cytosol. FabH (EC 2.3.1.180), encoded by MCM1405893.1.
- Decanoyl-ACP + Malonyl-acyl-carrierprotein- -> 3-oxododecanoyl-acp + CO2 + ACP in the cytosol. Decanoyl-[acyl-carrier protein]:malonyl-[acyl-carrier-protein] C-acyltransferase (decarboxylating) (EC 2.3.1.179, 2.3.1.180, 2.3.1.41), encoded by MCM1405914.1.
- D-3-Hydroxydodecanoyl-[acp] + NADP <-> NADPH + 3-oxododecanoyl-acp in the cytosol. (3R)-3-Hydroxydodecanoyl-[acyl-carrier-protein]:NADP+ oxidoreductase (EC 1.1.1.100, 2.3.1.85, 2.3.1.86), encoded by MCM1405500.1.
- Dodecanoyl-ACP + Malonyl-acyl-carrierprotein- -> 3-oxotetradecanoyl-acp + CO2 + ACP in the cytosol. dodecanoyl-[acyl-carrier-protein]:malonyl-[acyl-carrier-protein] C-acyltransferase (decarboxylating) (EC 2.3.1.179, 2.3.1.180, 2.3.1.41), encoded by MCM1405914.1.
- NADP + HMA <-> NADPH + 3-oxotetradecanoyl-acp in the cytosol. (3R)-3-Hydroxytetradecanoyl-[acyl-carrier-protein]:NADP+ oxidoreductase (EC 1.1.1.100, 2.3.1.85, 2.3.1.86), encoded by MCM1405500.1.
- Myristoyl-ACP + Malonyl-acyl-carrierprotein- -> CO2 + 3-oxohexadecanoyl-acp + ACP in the cytosol. Tetradecanoyl-[acyl-carrier protein]:malonyl-[acyl-carrier-protein] C-acyltransferase (decarboxylating) (EC 2.3.1.179, 2.3.1.180, 2.3.1.41), encoded by MCM1405914.1.
- R-3-hydroxypalmitoyl-acyl-carrierprotein- + NADP <-> 3-oxohexadecanoyl-acp + NADPH in the cytosol. (3R)-3-Hydroxypalmitoyl-[acyl-carrier-protein]:NADP+ oxidoreductase (EC 1.1.1.100, 2.3.1.85, 2.3.1.86), encoded by MCM1405500.1.
- Octanoyl-ACP + Malonyl-acyl-carrierprotein- -> CO2 + 3-oxodecanoyl-acp + ACP in the cytosol. Octanoyl-[acyl-carrier protein]:malonyl-[acyl-carrier-protein] C-acyltransferase (decarboxylating) (EC 2.3.1.179, 2.3.1.180, 2.3.1.41), encoded by MCM1405914.1.
- (R)-3-Hydroxydecanoyl-[acyl-carrier protein] + NADP <-> 3-oxodecanoyl-acp + NADPH + H+ in the cytosol. (3R)-3-Hydroxydecanoyl-[acyl-carrier-protein]:NADP+ oxidoreductase (EC 1.1.1.100, 2.3.1.85, 2.3.1.86), encoded by MCM1405500.1.
- D-3-Hydroxyhexanoyl-[acp] <-> (2E)-Hexenoyl-[acp] + H2O in the cytosol. (3R)-3-Hydroxybutanoyl-[acyl-carrier-protein] hydro-lyase (EC 2.3.1.85, 2.3.1.86, 4.2.1.58), encoded by MCM1406573.1.
- ATP + CoA + Palmitate -> PPi + AMP + H+ + Palmitoyl-CoA in the cytosol. Palmitate:CoA ligase (AMP-forming) (EC 6.2.1.3), encoded by MCM1406184.1 or MCM1404884.1 or MCM1406376.1.
- D-3-Hydroxydodecanoyl-[acp] <-> (2E)-Dodecenoyl-[acp] + H2O in the cytosol. (3R)-3-Hydroxybutanoyl-[acyl-carrier-protein] hydro-lyase (EC 2.3.1.85, 2.3.1.86, 4.2.1.58), encoded by MCM1406573.1.
- R-3-hydroxypalmitoyl-acyl-carrierprotein- <-> (2E)-Hexadecenoyl-[acp] + H2O in the cytosol. (3R)-3-Hydroxypalmitoyl-[acyl-carrier-protein] hydro-lyase (EC 2.3.1.85, 2.3.1.86, 4.2.1.61), encoded by MCM1406573.1.
- ATP + Acetyl-CoA + H2CO3 -> ADP + Phosphate + H+ + Malonyl-CoA in the cytosol. Acetyl-CoA:carbon-dioxide ligase (ADP-forming) (EC 6.4.1.2), no gene assigned.

Genes: MCM1406573.1, MCM1405914.1, MCM1405893.1, MCM1406192.1, MCM1405500.1, MCM1405913.1, MCM1406184.1, MCM1404884.1, MCM1406376.1